Exchange/demand reaction in Bacteroides eggerthii DSM 20697
Subsystem of Bacteroides eggerthii DSM 20697 (cgj-tang/MAMBO_MCMC_run), a genome-scale metabolic model of Bacteroides eggerthii DSM 20697. It holds 39 reactions and 105 genes.
The model file names no subsystems; reactions are grouped by the subsystem or pathway that their identifiers have in BiGG, VMH, KEGG or MetaCyc, so a group may be only a fragment of its pathway.

1. DM atp(c)
   ATP + Water → ADP + proton + hydrogenphosphate  (cytosol)

2. DNA replication
   → DNA replication  (cytosol)
   Genes: (0000000.0.peg.110 and 0000000.0.peg.1310 and 0000000.0.peg.1469 and 0000000.0.peg.179 and 0000000.0.peg.2113 and 0000000.0.peg.2284 and 0000000.0.peg.2289 and 0000000.0.peg.2294 and 0000000.0.peg.2593 and 0000000.0.peg.2690 and 0000000.0.peg.2776 and 0000000.0.peg.2834 and 0000000.0.peg.2999 and 0000000.0.peg.3225 and 0000000.0.peg.3270 and 0000000.0.peg.623 and 0000000.0.peg.789) or (0000000.0.peg.110 and 0000000.0.peg.1310 and 0000000.0.peg.1469 and 0000000.0.peg.179 and 0000000.0.peg.2113 and 0000000.0.peg.2284 and 0000000.0.peg.2289 and 0000000.0.peg.2294 and 0000000.0.peg.2690 and 0000000.0.peg.2776 and 0000000.0.peg.2834 and 0000000.0.peg.2999 and 0000000.0.peg.3225 and 0000000.0.peg.3270 and 0000000.0.peg.623 and 0000000.0.peg.737 and 0000000.0.peg.789) or (0000000.0.peg.1310 and 0000000.0.peg.1469 and 0000000.0.peg.179 and 0000000.0.peg.2113 and 0000000.0.peg.2284 and 0000000.0.peg.2289 and 0000000.0.peg.2294 and 0000000.0.peg.2593 and 0000000.0.peg.2690 and 0000000.0.peg.2776 and 0000000.0.peg.2788 and 0000000.0.peg.2834 and 0000000.0.peg.2999 and 0000000.0.peg.3225 and 0000000.0.peg.3270 and 0000000.0.peg.623 and 0000000.0.peg.789) or (0000000.0.peg.1310 and 0000000.0.peg.1469 and 0000000.0.peg.179 and 0000000.0.peg.2113 and 0000000.0.peg.2284 and 0000000.0.peg.2289 and 0000000.0.peg.2294 and 0000000.0.peg.2593 and 0000000.0.peg.2690 and 0000000.0.peg.2776 and 0000000.0.peg.2834 and 0000000.0.peg.2873 and 0000000.0.peg.2999 and 0000000.0.peg.3225 and 0000000.0.peg.3270 and 0000000.0.peg.623 and 0000000.0.peg.789) or (0000000.0.peg.1310 and 0000000.0.peg.1469 and 0000000.0.peg.179 and 0000000.0.peg.2113 and 0000000.0.peg.2284 and 0000000.0.peg.2289 and 0000000.0.peg.2294 and 0000000.0.peg.2593 and 0000000.0.peg.2690 and 0000000.0.peg.2776 and 0000000.0.peg.2834 and 0000000.0.peg.2948 and 0000000.0.peg.2999 and 0000000.0.peg.3225 and 0000000.0.peg.3270 and 0000000.0.peg.623 and 0000000.0.peg.789) or (0000000.0.peg.1310 and 0000000.0.peg.1469 and 0000000.0.peg.179 and 0000000.0.peg.2113 and 0000000.0.peg.2284 and 0000000.0.peg.2289 and 0000000.0.peg.2294 and 0000000.0.peg.2593 and 0000000.0.peg.2690 and 0000000.0.peg.2776 and 0000000.0.peg.2834 and 0000000.0.peg.2999 and 0000000.0.peg.3225 and 0000000.0.peg.3270 and 0000000.0.peg.368 and 0000000.0.peg.623 and 0000000.0.peg.789) or (0000000.0.peg.1310 and 0000000.0.peg.1469 and 0000000.0.peg.179 and 0000000.0.peg.2113 and 0000000.0.peg.2284 and 0000000.0.peg.2289 and 0000000.0.peg.2294 and 0000000.0.peg.2593 and 0000000.0.peg.2690 and 0000000.0.peg.2776 and 0000000.0.peg.2834 and 0000000.0.peg.2999 and 0000000.0.peg.3225 and 0000000.0.peg.3270 and 0000000.0.peg.498 and 0000000.0.peg.623 and 0000000.0.peg.789) or (0000000.0.peg.1310 and 0000000.0.peg.1469 and 0000000.0.peg.179 and 0000000.0.peg.2113 and 0000000.0.peg.2284 and 0000000.0.peg.2289 and 0000000.0.peg.2294 and 0000000.0.peg.2593 and 0000000.0.peg.2690 and 0000000.0.peg.2776 and 0000000.0.peg.2834 and 0000000.0.peg.2999 and 0000000.0.peg.3225 and 0000000.0.peg.3270 and 0000000.0.peg.623 and 0000000.0.peg.688 and 0000000.0.peg.789) or (0000000.0.peg.1310 and 0000000.0.peg.1469 and 0000000.0.peg.179 and 0000000.0.peg.2113 and 0000000.0.peg.2284 and 0000000.0.peg.2289 and 0000000.0.peg.2294 and 0000000.0.peg.2690 and 0000000.0.peg.2776 and 0000000.0.peg.2788 and 0000000.0.peg.2834 and 0000000.0.peg.2999 and 0000000.0.peg.3225 and 0000000.0.peg.3270 and 0000000.0.peg.623 and 0000000.0.peg.737 and 0000000.0.peg.789) or (0000000.0.peg.1310 and 0000000.0.peg.1469 and 0000000.0.peg.179 and 0000000.0.peg.2113 and 0000000.0.peg.2284 and 0000000.0.peg.2289 and 0000000.0.peg.2294 and 0000000.0.peg.2690 and 0000000.0.peg.2776 and 0000000.0.peg.2834 and 0000000.0.peg.2873 and 0000000.0.peg.2999 and 0000000.0.peg.3225 and 0000000.0.peg.3270 and 0000000.0.peg.623 and 0000000.0.peg.737 and 0000000.0.peg.789) or (0000000.0.peg.1310 and 0000000.0.peg.1469 and 0000000.0.peg.179 and 0000000.0.peg.2113 and 0000000.0.peg.2284 and 0000000.0.peg.2289 and 0000000.0.peg.2294 and 0000000.0.peg.2690 and 0000000.0.peg.2776 and 0000000.0.peg.2834 and 0000000.0.peg.2948 and 0000000.0.peg.2999 and 0000000.0.peg.3225 and 0000000.0.peg.3270 and 0000000.0.peg.623 and 0000000.0.peg.737 and 0000000.0.peg.789) or (0000000.0.peg.1310 and 0000000.0.peg.1469 and 0000000.0.peg.179 and 0000000.0.peg.2113 and 0000000.0.peg.2284 and 0000000.0.peg.2289 and 0000000.0.peg.2294 and 0000000.0.peg.2690 and 0000000.0.peg.2776 and 0000000.0.peg.2834 and 0000000.0.peg.2999 and 0000000.0.peg.3225 and 0000000.0.peg.3270 and 0000000.0.peg.368 and 0000000.0.peg.623 and 0000000.0.peg.737 and 0000000.0.peg.789) or (0000000.0.peg.1310 and 0000000.0.peg.1469 and 0000000.0.peg.179 and 0000000.0.peg.2113 and 0000000.0.peg.2284 and 0000000.0.peg.2289 and 0000000.0.peg.2294 and 0000000.0.peg.2690 and 0000000.0.peg.2776 and 0000000.0.peg.2834 and 0000000.0.peg.2999 and 0000000.0.peg.3225 and 0000000.0.peg.3270 and 0000000.0.peg.498 and 0000000.0.peg.623 and 0000000.0.peg.737 and 0000000.0.peg.789) or (0000000.0.peg.1310 and 0000000.0.peg.1469 and 0000000.0.peg.179 and 0000000.0.peg.2113 and 0000000.0.peg.2284 and 0000000.0.peg.2289 and 0000000.0.peg.2294 and 0000000.0.peg.2690 and 0000000.0.peg.2776 and 0000000.0.peg.2834 and 0000000.0.peg.2999 and 0000000.0.peg.3225 and 0000000.0.peg.3270 and 0000000.0.peg.623 and 0000000.0.peg.688 and 0000000.0.peg.737 and 0000000.0.peg.789)

3. Protein biosynthesis
   → Protein biosynthesis  (cytosol)
   Genes: 0000000.0.peg.1112 and 0000000.0.peg.1222 and 0000000.0.peg.1224 and 0000000.0.peg.1225 and 0000000.0.peg.124 and 0000000.0.peg.1250 and 0000000.0.peg.1404 and 0000000.0.peg.1497 and 0000000.0.peg.159 and 0000000.0.peg.160 and 0000000.0.peg.161 and 0000000.0.peg.1687 and 0000000.0.peg.2 and 0000000.0.peg.2091 and 0000000.0.peg.210 and 0000000.0.peg.2232 and 0000000.0.peg.2271 and 0000000.0.peg.2314 and 0000000.0.peg.2315 and 0000000.0.peg.2320 and 0000000.0.peg.2470 and 0000000.0.peg.2642 and 0000000.0.peg.27 and 0000000.0.peg.2713 and 0000000.0.peg.2715 and 0000000.0.peg.2716 and 0000000.0.peg.2717 and 0000000.0.peg.2718 and 0000000.0.peg.2722 and 0000000.0.peg.2723 and 0000000.0.peg.2724 and 0000000.0.peg.2725 and 0000000.0.peg.2726 and 0000000.0.peg.2727 and 0000000.0.peg.2728 and 0000000.0.peg.2729 and 0000000.0.peg.2730 and 0000000.0.peg.2731 and 0000000.0.peg.2732 and 0000000.0.peg.2733 and 0000000.0.peg.2734 and 0000000.0.peg.2735 and 0000000.0.peg.2736 and 0000000.0.peg.2737 and 0000000.0.peg.2738 and 0000000.0.peg.2739 and 0000000.0.peg.2740 and 0000000.0.peg.2741 and 0000000.0.peg.2742 and 0000000.0.peg.2744 and 0000000.0.peg.2745 and 0000000.0.peg.2759 and 0000000.0.peg.2760 and 0000000.0.peg.2761 and 0000000.0.peg.2768 and 0000000.0.peg.2772 and 0000000.0.peg.2835 and 0000000.0.peg.2910 and 0000000.0.peg.2929 and 0000000.0.peg.3044 and 0000000.0.peg.3109 and 0000000.0.peg.3172 and 0000000.0.peg.32 and 0000000.0.peg.3226 and 0000000.0.peg.3349 and 0000000.0.peg.34 and 0000000.0.peg.35 and 0000000.0.peg.36 and 0000000.0.peg.916 and 0000000.0.peg.917 and 0000000.0.peg.918 and 0000000.0.peg.983

4. RNA transcription
   → RNA transcription  (cytosol)
   Genes: 0000000.0.peg.1360 and 0000000.0.peg.2288 and 0000000.0.peg.2714 and 0000000.0.peg.2757 and 0000000.0.peg.2758 and 0000000.0.peg.3047 and 0000000.0.peg.312 and 0000000.0.peg.3177 and 0000000.0.peg.3209

Boundary reactions, cytosol, leaves the system: 4-Hydroxy-benzyl alcohol; S-Adenosyl-4-methylthio-2-oxobutanoate; Biotin; 5-Deoxyadenosine; Protoheme.

Boundary reactions, cytosol, both ways: 4,5-dihydroxy-2,3-pentanedione; Sulfur.

Boundary reactions, extracellular, leaves the system: Tyr-194 of apo-glycogenin protein (primer for glycogen synthesis); Arabinotriose; Glucosamine 2,6-sulfate; glycogen, structure 2 (glycogenin-1,6-{7[1,4-Glc], 4[1,4-Glc]}); glycogen, structure 4 (glycogenin-1,6-{2[1,4-Glc], [1,4-Glc]}); glycogen, structure 5 (glycogenin-2[1,4-Glc]); heparan sulfate proteoglycan; Product 1 HEPARL1_e, IdoA-GlcN2,6diS-GlcA-GlcN2,3,6triS; Product AS3TASE_HS2, GlcN2S-IdoA-GlcNAc-GlcA-Gal-Gal-Xyl-L-Ser (protein); Product GAM2STASE_HS3, GlcN-IdoA-GlcNAc-GlcA-Gal-Gal-Xyl-L-Ser (protein); Product GLCNACASE_HS2, GlcA-GlcNAc-IdoA-Gal-Gal-Xyl-L-Ser (protein); Product GLCAASE_HS, GlcNAc-IdoA-Gal-Gal-Xyl-L-Ser (protein); Product GLCNACASE_HS3, IdoA-Gal-Gal-Xyl-L-Ser (protein); Product IDOURASE_HS3, Gal-Gal-Xyl-L-Ser (protein); Product 2 HEPARL1_e, IdoA2S-GlcN2,6diS-IdoA2S-GlcNAc3S-GlcA-Gal-Gal-Xyl-L-Ser (protein); Product IDOURASE_HS1, GlcN2,6diS-GlcA-GlcN2,3,6triS; Product AS6TASE_HS1, GlcN2S-GlcA-GlcN2,3diS; Product AS3TASE_HS1, GlcN2S-GlcA-GlcN2S; Product GAM2STASE_HS2, GlcN-GlcA-GlcN; Product IS2TASE_HS1, IdoA-GlcN2,6diS-IdoA-GlcNAc3S-GlcA-Gal-Gal-Xyl-L-Ser (protein); Product IDOURASE_HS2, GlcN2,6diS-IdoA-GlcNAc3S-GlcA-Gal-Gal-Xyl-L-Ser (protein); Product AS6TASE_HS2, GlcN2S-IdoA-GlcNAc3S-GlcA-Gal-Gal-Xyl-L-Ser (protein); Undegradable product GALASE_HS, Xyl-L-Ser (protein); L-iduronate; Isocaproate; Isovalerate, 3-Methylbutanoate; Lead; starch, structure 2 (1,6-{2[1,4-Glc], [1,4-Glc]}).